One subsystem of 2702.459 (emmamglass/bacterialvaginosis_interactions), a genome-scale metabolic model of Gardnerella vaginalis: 34 reactions and 32 genes.
The model file names no subsystems; reactions are grouped by the subsystem or pathway that their identifiers have in BiGG, VMH, KEGG or MetaCyc, so a group may be only a fragment of its pathway.
The model names genes by KEGG entries, such as pas:Pars_2202. These are probably homologs, not this organism's own genes.

reaction | equation | compartment | EC | gene rule | PMID
P1,P4-Bis(5'-Uridyl)-Tetraphosphate Uridylohydrolase | UppppU + H2O -> UTP + UMP + H+ | cytosol | 3.6.1.17 | pas:Pars_2202 or tth:TT_C1859 | -
CTP synthase | H2O + ATP + L-Glutamine + UTP -> ADP + Phosphate + L-Glutamate + CTP + 2 H+ | cytosol | 6.3.4.2 | gvg:HMPREF0421_21084 | -
CTP aminohydrolase | H2O + CTP + H+ <-> NH3 + UTP | cytosol | 3.5.4.13 | gva:HMPREF0424_1348 | -
Utp:Ammonia Ligase (Adp-Forming) | ATP + NH3 + UTP -> ADP + Phosphate + CTP + 2 H+ | cytosol | 6.3.4.2 | gvg:HMPREF0421_21084 | -
Rxnqt-4150 | H2O + UMP -> Phosphate + Uridine | cytosol | 3.1.3.5 | bih:BIP78_1623 | -
Uridine:Phosphate Alpha-D-Ribosyltransferase | Uridine + Phosphate <-> Uracil + Ribose 1-phosphate | cytosol | 2.4.2.2, 2.4.2.3 | psyt:DSAG12_03462 | -
deoxyuridine:orthophosphate 2-deoxy-D-ribosyltransferase | Deoxyuridine + Phosphate <-> Uracil + deoxyribose-1-phosphate | cytosol | 2.4.2.1, 2.4.2.23, 2.4.2.3 | psyt:DSAG12_03462 | -
UMP diphosphorylase | Uracil + PRPP -> PPi + H+ + UMP | cytosol | 2.4.2.9 | gvg:HMPREF0421_20089 | -
Ump Kinase | ATP + H+ + UMP <-> ADP + UDP | cytosol | 2.7.4.14, 2.7.4.22, 2.7.4.4 | cez:CBP52_04875 or gvg:HMPREF0421_20809 | -
dUTP:uridine 5'-phosphotransferase | Uridine + dUTP <-> H+ + UMP + dUDP | cytosol | 2.7.1.48 | - | -
2'-Deoxyuridine 5'-diphosphate:oxidized-thioredoxin | UDP + trdrd <-> dUDP + H2O + trdox | cytosol | 1.17.4.1 | naa:Nps_03390 or gva:HMPREF0424_0176 | -
ATP:dUMP phosphotransferase | ATP + H+ + dUMP <-> ADP + dUDP | cytosol | 2.7.4.4, 2.7.4.9 | gva:HMPREF0424_1272 | -
Thioredoxin Reductase (Nadph) | trdox + NADPH + H+ <-> trdrd + NADP | cytosol | 1.6.4.5, 1.8.1.9 | mcb:Mycch_2458 or gvg:HMPREF0421_20118 | -
2'-Deoxycytidine diphosphate:oxidized-thioredoxin 2'-oxidoreductase | CDP + trdrd <-> dCDP + H2O + trdox | cytosol | 1.17.4.1 | naa:Nps_03390 or gva:HMPREF0424_0176 | -
Cytidylate Kinase | ATP + H+ + dCMP <-> ADP + dCDP | cytosol | 2.7.4.14, 2.7.4.25 | cez:CBP52_04875 | -
OPRT | Orotidylic acid + PPi + H+ <-> PRPP + Orotate | cytosol | 2.4.2.10 | gvh:HMPREF9231_0811 or bla:BLA_0674 | -
(S)-Dihydroorotate:Nad+ Oxidoreductase | S-Dihydroorotate + NAD <-> NADH + H+ + Orotate | cytosol | 1.3.1.14, 1.3.3.2 | gva:HMPREF0424_0923 or hli:HLI_02060 | -
(S)-dihydroorotate:quinone oxidoreductase | Chinone + S-Dihydroorotate <-> Quinol + Orotate | cytosol | 1.3.5.2 | gva:HMPREF0424_0305 | -
5'-Nucleotidase (Dcmp) | dCMP + H2O -> Deoxycytidine + Phosphate | cytosol | 3.1.3.-, 3.1.3.5 | bih:BIP78_1623 | -
Cytidine-5'-Monophosphate Phosphohydrolase | CMP + H2O -> Cytidine + Phosphate | cytosol | 3.1.3.5, 3.1.3.91 | bih:BIP78_1623 | -
CARBPSYN-RXN | H2CO3 + H2O + 2 ATP + L-Glutamine -> 2 ADP + Phosphate + L-Glutamate + 2 H+ + Carbamoylphosphate | cytosol | 6.3.5.5 | haxi:HAALTHF_04080n or gvh:HMPREF9231_0806 or gvg:HMPREF0421_20757 | -
ASPCARBTRANS-RXN | Carbamoylphosphate + L-Aspartate -> N-Carbamoyl-L-aspartate + Phosphate + H+ | cytosol | 2.1.3.2 | gva:HMPREF0424_0927 | -
Dihydroorotase | H+ + N-Carbamoyl-L-aspartate <-> H2O + S-Dihydroorotate | cytosol | 3.5.2.3 | gva:HMPREF0424_0926 | -
ATP:pseudouridine 5'-phosphotransferase | Pseudouridine + ATP <-> Pseudouridine 5'-phosphate + ADP + H+ | cytosol | 2.7.1.83 | gva:HMPREF0424_0317 | -
Cytidylate Kinase | ATP + CMP + H+ <-> ADP + CDP | cytosol | 2.7.4.14, 2.7.4.25 | cez:CBP52_04875 | -
ODCase | H+ + Orotidylic acid -> CO2 + UMP | cytosol | 4.1.1.23 | gvg:HMPREF0421_20759 or gva:HMPREF0424_0925 | -
Cytidine-5'-Monophosphate Phosphoribohydrolase | H2O + CMP <-> Cytosine + alpha-D-Ribose 5-phosphate | cytosol | 3.2.2.10 | lus:E5843_10880 | -
Dctp Deaminase | dCTP + H2O + H+ <-> NH3 + dUTP | cytosol | 3.5.4.13 | gva:HMPREF0424_1348 | -
Dutp Pyrophosphatase | dUTP + H2O -> dUMP + PPi + 2 H+ | cytosol | 3.6.1.19, 3.6.1.23 | gva:HMPREF0424_0703 or cst:CLOST_0588 or gva:HMPREF0424_0340 | -
5'-Nucleotidase (Dump) | H2O + dUMP -> Phosphate + Deoxyuridine | cytosol | 3.1.3.5 | bih:BIP78_1623 | -
5,10-Methylenetetrahydrofolate:dUMP C-methyltransferase | 5-10-Methylenetetrahydrofolate + dUMP -> dTMP + Dihydrofolate | cytosol | 2.1.1.45 | gva:HMPREF0424_0404 | -
5'-nucleotidase (dTMP) | dTMP + H2O -> Thymidine + Phosphate | cytosol | 3.1.3.35, 3.1.3.5 | bih:BIP78_1623 | -
Thymidylate Kinase | ATP + H+ + dTMP <-> dTDP + ADP | cytosol | 2.7.4.12, 2.7.4.13, 2.7.4.9 | gva:HMPREF0424_1272 | -
Atp:Dtdp Phosphotransferase | ATP + dTDP <-> TTP + ADP | cytosol | 2.7.4.6 | - | -

Genes: gva:HMPREF0424_0923, hli:HLI_02060, pas:Pars_2202, tth:TT_C1859, gva:HMPREF0424_0703, cst:CLOST_0588, gva:HMPREF0424_0340, gvh:HMPREF9231_0811, bla:BLA_0674, mcb:Mycch_2458, gvg:HMPREF0421_20118, psyt:DSAG12_03462, gva:HMPREF0424_0927, bih:BIP78_1623, haxi:HAALTHF_04080n, gvh:HMPREF9231_0806, gvg:HMPREF0421_20757, gvg:HMPREF0421_20089, gva:HMPREF0424_0305, naa:Nps_03390, gva:HMPREF0424_0176, gva:HMPREF0424_0317, cez:CBP52_04875, gvg:HMPREF0421_20809, gva:HMPREF0424_0926, gvg:HMPREF0421_21084, gvg:HMPREF0421_20759, gva:HMPREF0424_0925, gva:HMPREF0424_0404, gva:HMPREF0424_1272, lus:E5843_10880, gva:HMPREF0424_1348

Subsystem: Pyrimidine metabolism